Fatty acid elongation in Phascolarctobacterium sp. CAG:207
Subsystem of 1262914.0 (lanl/friendlyNets), a genome-scale metabolic model of Phascolarctobacterium sp. CAG:207. It holds 12 reactions and 2 genes.
The model file names no subsystems; reactions are grouped by the subsystem or pathway that their identifiers have in BiGG, VMH, KEGG or MetaCyc, so a group may be only a fragment of its pathway.

- Hexanoyl-CoA + Acetyl-CoA <-> 3-Oxooctanoyl-CoA + CoA in the cytosol. Hexanoyl-CoA:acetyl-CoA C-acyltransferase (EC 2.3.1.16), encoded by CDB45566.1.
- (S)-Hydroxydecanoyl-CoA <-> (2E)-Decenoyl-CoA + H2O in the cytosol. (S)-Hydroxydecanoyl-CoA hydro-lyase (EC 4.2.1.17, 4.2.1.74), encoded by CDB46508.1.
- (S)-3-Hydroxydodecanoyl-CoA <-> H2O + (2E)-Dodecenoyl-CoA in the cytosol. (S)-3-Hydroxydodecanoyl-CoA hydro-lyase (EC 4.2.1.17, 4.2.1.74), encoded by CDB46508.1.
- (S)-3-Hydroxyhexadecanoyl-CoA <-> (2E)-Hexadecenoyl-CoA + H2O in the cytosol. (S)-3-Hydroxyhexadecanoyl-CoA hydro-lyase (EC 4.2.1.17, 4.2.1.74), encoded by CDB46508.1.
- Acetyl-CoA + Octanoyl-CoA <-> 3-Oxodecanoyl-CoA + CoA in the cytosol. Octanoyl-CoA:acetyl-CoA C-acyltransferase (EC 2.3.1.16), encoded by CDB45566.1 or CDB45566.1.
- Myristoyl-CoA + Acetyl-CoA <-> 3-Oxopalmitoyl-CoA + CoA in the cytosol. myristoyl-CoA:acetylCoA C-myristoyltransferase (EC 2.3.1.155, 2.3.1.16), encoded by CDB45566.1.
- (S)-Hydroxyoctanoyl-CoA <-> H2O + (2E)-Octenoyl-CoA in the cytosol. (S)-Hydroxyoctanoyl-CoA hydro-lyase (EC 4.2.1.17, 4.2.1.74), encoded by CDB46508.1.
- Acetyl-CoA + Decanoyl-CoA <-> 3-Oxododecanoyl-CoA + CoA in the cytosol. Decanoyl-CoA:acetyl-CoA C-acyltransferase (EC 2.3.1.16), encoded by CDB45566.1 or CDB45566.1.
- Acetyl-CoA + Butyryl-CoA <-> 3-Oxohexanoyl-CoA + CoA in the cytosol. butanoyl-CoA:acetyl-CoA C-butanoyltransferase (EC 2.3.1.16, 2.3.1.9), encoded by CDB45566.1 or CDB45566.1.
- (S)-3-Hydroxytetradecanoyl-CoA <-> (2E)-Tetradecenoyl-CoA + H2O in the cytosol. (S)-3-Hydroxytetradecanoyl-CoA hydro-lyase (EC 4.2.1.17, 4.2.1.74), encoded by CDB46508.1.
- (S)-Hydroxyhexanoyl-CoA <-> H2O + (2E)-Hexenoyl-CoA in the cytosol. (S)-Hydroxyhexanoyl-CoA hydro-lyase (EC 4.2.1.-, 4.2.1.17, 4.2.1.74), encoded by CDB46508.1.
- Acetyl-CoA + Lauroyl-CoA <-> 3-Oxotetradecanoyl-CoA + CoA in the cytosol. Lauroyl-CoA:acetyl-CoA C-acyltransferase (EC 2.3.1.16), encoded by CDB45566.1 or CDB45566.1.

Genes: CDB45566.1, CDB46508.1